ROS detoxification in Acinetobacter baumannii OIFC087
Subsystem of AGORA2 Acinetobacter baumannii OIFC087, a genome-scale metabolic model of Acinetobacter baumannii OIFC087, version 2.01. It holds 3 reactions and 8 genes.

1. Superoxide Dismutase, EC 1.15.1.1
   2 H+ + 2 superoxide → Hydrogen peroxide + O2  (cytosol)
   Genes: ACIN5087_RS20980 or ACIN5087_RS20660

2. hydrogen peroxide reductase (thioredoxin), EC 1.11.1.7
   Hydrogen peroxide + Reduced thioredoxin → 2 H2O + Oxidized thioredoxin  (cytosol)
   Genes: ACIN5087_RS12155 or ACIN5087_RS22145

3. Hydrogen-Peroxide:Hydrogen-Peroxide Oxidoreductase Ec:1.11.1.6
   2 Hydrogen peroxide → 2 H2O + O2  (cytosol)
   Genes: ACIN5087_RS22070 or ACIN5087_RS11115 or ACIN5087_RS07930 or ACIN5087_RS08205